One subsystem of AGORA2 Escherichia coli 5 2239, a genome-scale metabolic model of Escherichia coli 5 2239, version 2.01: 15 reactions and 22 genes.

reaction | equation | compartment | EC | gene rule | PMID
4-amino-5-hydroxymethyl-2-methylpyrimidine synthetase | 5-amino-1-(5-phospho-D-ribosyl)imidazole + H2O => 4-Amino-5-hydroxymethyl-2-methylpyrimidine + glycolaldehyde + 0.5 O2 + phosphate | cytosol | - | BD27_RS26210 | -
hydroxymethylpyrimidine kinase (ATP) | 4-Amino-5-hydroxymethyl-2-methylpyrimidine + ATP => 4-Amino-2-methyl-5-phosphomethylpyrimidine + ADP + H+ | cytosol | 2.7.1.49 | BD27_RS15875 | -
phosphomethylpyrimidine kinase | 4-Amino-2-methyl-5-phosphomethylpyrimidine + ATP => 2-Methyl-4-amino-5-hydroxymethylpyrimidine diphosphate + ADP | cytosol | 2.7.4.7 | 1005452.3.2958_18.peg | -
thiamine-phosphate diphosphorylase | 2-Methyl-4-amino-5-hydroxymethylpyrimidine diphosphate + 4-Methyl-5-(2-phosphoethyl)-thiazole + H+ => Diphosphate + Thiamin monophosphate | cytosol | 2.5.1.3 | BD27_RS26205 | -
Thiamin Phosphatase | H2O + Thiamin monophosphate => phosphate + Thiamin | cytosol | 3.1.3.1, 3.1.3.100, 3.1.3.2 | WP_001302045.1 | -
thiamine kinase | ATP + Thiamin => ADP + H+ + Thiamin monophosphate | cytosol | 2.7.1.89 | WP_001116570.1 or BD27_RS09120 | -
thiamine-phosphate kinase | ATP + Thiamin monophosphate => ADP + Thiamine diphosphate | cytosol | 2.7.4.16 | BD27_RS04015 or WP_000742111.1 | -
Thiamine-phosphate diphosphorylase | 2-Methyl-4-amino-5-hydroxymethylpyrimidine diphosphate + 4-Methyl-5-[2-(phosphonooxy)ethyl]-1,3-thiazole-2-carboxylate + 2 H+ <=> CO2 + Diphosphate + Thiamin monophosphate | cytosol | - | 1005452.3.5016_5.peg | -
thiaminase | H2O + Thiamin => 4-Amino-5-hydroxymethyl-2-methylpyrimidine + 4-Methyl-5-(2-hydroxyethyl)-thiazole + H+ | cytosol | 3.5.99.2 | WP_001237072.1 or BD27_RS05285 | -
hydroxyethylthiazole kinase | 4-Methyl-5-(2-hydroxyethyl)-thiazole + ATP => 4-Methyl-5-(2-phosphoethyl)-thiazole + ADP + H+ | cytosol | 2.7.1.50 | BD27_RS15880 or WP_001195634.1 | -
4-amino-2-methyl-5-phosphomethylpyrimidine synthetase | 5-amino-1-(5-phospho-D-ribosyl)imidazole + H2O + NAD+ => 4-Amino-2-methyl-5-phosphomethylpyrimidine + 2 Formate + 3 H+ + NADH | cytosol | - | - | -
4-amino-2-methyl-5-phosphomethylpyrimidine synthetase | 5-amino-1-(5-phospho-D-ribosyl)imidazole + S-Adenosyl-L-methionine => 4-Amino-2-methyl-5-phosphomethylpyrimidine + carbon monoxide + 5-Deoxyadenosine + Formate + 2 H+ + L-methionine | cytosol | - | 1005452.3.5017_16.peg | -
tRNA uracil 4-sulfurtransferase | Adenylyl-[ThiS protein] + S-sulfanylcysteine-[IscS protein] + NADPH <=> AMP + HS-[IscS protein] + NADP+ + Thiocarboxy-[ThiS protein] | cytosol | - | 1005452.3.787_15.peg | -
Thiazole synthase | 1-deoxy-D-xylulose 5-phosphate + Iminoglycine + Thiocarboxy-[ThiS protein] <=> 2-[(2R,5Z)-2-Carboxy-4-methylthiazol-5(2H)-ylidene]ethyl phosphate + 2 H2O + H+ + [ThiS protein] | cytosol | - | 1005452.3.5013.peg | -
thiazole phosphate synthesis | ATP + L-cysteine + 1-deoxy-D-xylulose 5-phosphate + L-tyrosine => 4-Hydroxy-benzyl alcohol + 4-Methyl-5-(2-phosphoethyl)-thiazole + L-alanine + AMP + CO2 + H2O + H+ + Diphosphate | cytosol | - | (BD27_RS26195 or WP_001166238.1) and BD27_RS26190 and unknown genes and WP_000144581.1 and BD27_RS26200 | -

Subsystem: Thiamine metabolism